861450.3 (emmamglass/ProbioticsAndWomensHealth): genome-scale metabolic model of Megasphaera geminata F0357
File 861450.3.sbml in the GitHub repository emmamglass/ProbioticsAndWomensHealth.

The model has 966 reactions, 1044 metabolites and 693 genes. Metabolites by compartment: cytosol 995, extracellular 49.
The model file names no subsystems; reactions are grouped by the subsystem or pathway that their identifiers have in BiGG, VMH, KEGG or MetaCyc, so a group may be only a fragment of its pathway.

Subsystems (reactions, genes):
- Reactions with no subsystem: 102, 84
- Purine metabolism: 69, 70
- Pyrimidine metabolism: 57, 47
- Exchange and demand reactions: 50, 0
- Transport: 43, 0
- Porphyrin and chlorophyll metabolism: 34, 36
- Fatty acid biosynthesis: 25, 6
- Cysteine and methionine metabolism: 22, 28
- Glycolysis / Gluconeogenesis: 21, 33
- Arginine and proline metabolism: 21, 27
- Glycine, serine and threonine metabolism: 19, 28
- Phenylalanine, tyrosine and tryptophan biosynthesis: 19, 27
- Lipopolysaccharide biosynthesis: 19, 22
- One carbon pool by folate: 16, 10
- Alanine, aspartate and glutamate metabolism: 15, 24
- Tryptophan metabolism: 15, 10
- Valine, leucine and isoleucine degradation: 14, 7
- Folate biosynthesis: 14, 13
- Nicotinate and nicotinamide metabolism: 13, 18
- Lysine biosynthesis: 13, 19
- Terpenoid backbone biosynthesis: 13, 10
- Pyruvate metabolism: 12, 19
- Pentose phosphate pathway: 12, 15
- Ubiquinone and other terpenoid-quinone biosynthesis: 11, 13
- Histidine metabolism: 11, 15
- Phenylalanine metabolism: 10, 25
- Glyoxylate and dicarboxylate metabolism: 10, 21
- Fatty acid elongation: 9, 3
- Methane metabolism: 9, 12
- Riboflavin metabolism: 9, 9
- Pantothenate and CoA biosynthesis: 9, 6
- Galactose metabolism: 9, 5
- Amino sugar and nucleotide sugar metabolism: 9, 7
- Thiamine metabolism: 8, 14
- Selenocompound metabolism: 8, 18
- Fructose and mannose metabolism: 8, 11
- Glycerophospholipid metabolism: 8, 8
- Peptidoglycan biosynthesis: 8, 8
- Starch and sucrose metabolism: 7, 6
- Fatty Acid Degradation: 7, 8
- Drug metabolism - other enzymes: 7, 9
- Citrate cycle (TCA cycle): 7, 8
- Propanoate metabolism: 7, 15
- Glycerolipid metabolism: 7, 7
- Glutathione metabolism: 7, 6
- Vitamin B6 metabolism: 7, 5
- Butanoate metabolism: 7, 7
- Sulfur metabolism: 5, 5
- Nitrogen metabolism: 5, 17
- Phenylpropanoid biosynthesis: 4, 3
- Benzoate degradation: 4, 8
- Pentose and glucuronate interconversions: 4, 4
- Aminobenzoate degradation: 4, 5
- Monoterpenoid biosynthesis: 4, 1
- Cyanoamino acid metabolism: 3, 2
- beta-Alanine metabolism: 3, 3
- D-Glutamine and D-glutamate metabolism: 3, 4
- Valine, leucine and isoleucine biosynthesis: 3, 2
- Chloroalkane and chloroalkene degradation: 3, 7
- Xylene degradation: 3, 1
- Limonene and pinene degradation: 3, 4
- Tyrosine metabolism: 3, 2
- fatty acid beta-oxidation II (peroxisome): 3, 3
- Taurine and hypotaurine metabolism: 3, 4
- Nitrotoluene degradation: 3, 1
- D-Alanine metabolism: 2, 3
- Carbon fixation in photosynthetic organisms: 2, 3
- Aminoacyl-tRNA biosynthesis: 2, 4
- Lipoic acid metabolism: 2, 1
- molybdenum cofactor biosynthesis: 2, 7
- Arachidonic acid metabolism: 2, 1
- Phosphonate and phosphinate metabolism: 2, 3
- Synthesis and degradation of ketone bodies: 2, 2
- Lysine degradation: 2, 2
- Styrene degradation: 2, 4
- C5-Branched dibasic acid metabolism: 2, 2
- Biotin metabolism: 2, 2
- pyoverdine I biosynthesis: 2, 0
- capsaicin biosynthesis: 2, 0
- unsaturated, even numbered fatty acid beta-oxidation: 1, 1
- superpathway of seleno-compound metabolism: 1, 2
- Steroid degradation: 1, 1
- Toluene degradation: 1, 1
- Ether lipid metabolism: 1, 2
- Kdo transfer to lipid IVA III (Chlamydia): 1, 3
- glycerol degradation V: 1, 1
- Ascorbate and aldarate metabolism: 1, 1
- Butirosin and neomycin biosynthesis: 1, 2
- acetyl-CoA fermentation to butanoate II: 1, 2
- pyruvate fermentation to acetate and lactate I: 1, 5
- Biosynthesis of ansamycins: 1, 2
- S-methyl-5'-thioadenosine degradation III: 1, 1
- enterobacterial common antigen biosynthesis: 1, 1
- superpathway of (Kdo)2-lipid A biosynthesis: 1, 1
- citrate lyase activation: 1, 1
- superpathway of cytosolic glycolysis (plants), pyruvate dehydrogenase and TCA cycle: 1, 2
- Caprolactam degradation: 1, 2
- Biosynthesis of vancomycin group antibiotics: 1, 1
- Geraniol degradation: 1, 1
- N-Glycan biosynthesis: 1, 1
- Biosynthesis of unsaturated fatty acids: 1, 1
- rubber biosynthesis: 1, 0
- L-leucine degradation I: 1, 0
- iron reduction and absorption: 1, 0
- oleoresin monoterpene volatiles biosynthesis: 1, 0
- Bisphenol degradation: 1, 0
- nitrogen fixation II (flavodoxin): 1, 0
- L-lysine biosynthesis I: 1, 0
- nitrate reduction I (denitrification): 1, 0
- L-lysine degradation XI (mammalian): 1, 0
- L-methionine biosynthesis IV (archaea): 1, 0
- Tropane, piperidine and pyridine alkaloid biosynthesis: 1, 0
- mevalonate pathway II (archaea): 1, 0
- 4-aminophenol degradation: 1, 0
- sedoheptulose bisphosphate bypass: 1, 0
- poly(ribitol phosphate) wall teichoic acid biosynthesis I (B. subtilis): 1, 0
- nitrogen fixation I (ferredoxin): 1, 0

Biomass reaction Biomass Reaction: 0.4 Protein biosynthesis + 0.15 RNA transcription + 0.05 DNA replication + 0.05 Lipid + 0.2 Cell Wall polymer + 0.2 Cofactor Pool + 20 H2O + 20 ATP => Biomass + 20 ADP + 20 Phosphate